Lactobacillus jensenii IM11 (Tjmoutinho/Lactobacillus): Fatty acid elongation
Organism: Lactobacillus jensenii IM11
13 reactions and 2 genes.
The model file names no subsystems; reactions are grouped by the subsystem or pathway that their identifiers have in BiGG, VMH, KEGG or MetaCyc, so a group may be only a fragment of its pathway.

1. (S)-3-Hydroxyhexadecanoyl-CoA:NAD+ oxidoreductase (rxn03239_c), EC 1.1.1.211, 1.1.1.35
   NAD + (S)-3-Hydroxyhexadecanoyl-CoA <=> NADH + H+ + 3-Oxopalmitoyl-CoA  (cytosol)
   Genes: 1434652_._3_._peg_._1198 or 1434652_._3_._peg_._1198

2. myristoyl-CoA:acetylCoA C-myristoyltransferase (rxn02804_c), EC 2.3.1.155, 2.3.1.16
   Acetyl-CoA + Myristoyl-CoA <=> CoA + 3-Oxopalmitoyl-CoA  (cytosol)
   Genes: 1434652_._3_._peg_._1354

3. Hexanoyl-CoA:acetyl-CoA C-acyltransferase (rxn03248_c), EC 2.3.1.16
   Acetyl-CoA + Hexanoyl-CoA <=> CoA + 3-Oxooctanoyl-CoA  (cytosol)
   Genes: 1434652_._3_._peg_._1354

4. (S)-Hydroxyoctanoyl-CoA:NAD+ oxidoreductase (rxn03246_c), EC 1.1.1.211, 1.1.1.35
   NAD + (S)-Hydroxyoctanoyl-CoA <=> NADH + H+ + 3-Oxooctanoyl-CoA  (cytosol)
   Genes: 1434652_._3_._peg_._1198 or 1434652_._3_._peg_._1198

5. (S)-3-Hydroxytetradecanoyl-CoA:NAD+ oxidoreductase (rxn06777_c), EC 1.1.1.211, 1.1.1.35
   NAD + (S)-3-Hydroxytetradecanoyl-CoA <=> NADH + H+ + 3-Oxotetradecanoyl-CoA  (cytosol)
   Genes: 1434652_._3_._peg_._1198 or 1434652_._3_._peg_._1198

6. Lauroyl-CoA:acetyl-CoA C-acyltransferase (rxn06510_c), EC 2.3.1.16
   Acetyl-CoA + Lauroyl-CoA <=> CoA + 3-Oxotetradecanoyl-CoA  (cytosol)
   Genes: 1434652_._3_._peg_._1354

7. (S)-Hydroxydecanoyl-CoA:NAD+ oxidoreductase (rxn03244_c), EC 1.1.1.211, 1.1.1.35
   NAD + (S)-Hydroxydecanoyl-CoA <=> NADH + H+ + 3-Oxodecanoyl-CoA  (cytosol)
   Genes: 1434652_._3_._peg_._1198 or 1434652_._3_._peg_._1198

8. Octanoyl-CoA:acetyl-CoA C-acyltransferase (rxn02680_c), EC 2.3.1.16
   Acetyl-CoA + Octanoyl-CoA <=> CoA + 3-Oxodecanoyl-CoA  (cytosol)
   Genes: 1434652_._3_._peg_._1354

9. Decanoyl-CoA:acetyl-CoA C-acyltransferase (rxn03243_c), EC 2.3.1.16
   Acetyl-CoA + Decanoyl-CoA <=> CoA + 3-Oxododecanoyl-CoA  (cytosol)
   Genes: 1434652_._3_._peg_._1354

10. (S)-3-Hydroxydodecanoyl-CoA:NAD+ oxidoreductase (rxn03242_c), EC 1.1.1.211, 1.1.1.35
   NAD + (S)-3-Hydroxydodecanoyl-CoA <=> NADH + H+ + 3-Oxododecanoyl-CoA  (cytosol)
   Genes: 1434652_._3_._peg_._1198 or 1434652_._3_._peg_._1198

11. (3S)-3-Hydroxyacyl-CoA:NAD+ oxidoreductase (rxn06037_c), EC 1.1.1.-, 1.1.1.211, 1.1.1.35
   NAD + (S)-3-Hydroxyacyl-CoA <=> NADH + H+ + 3-Oxoacyl-CoA  (cytosol)
   Genes: 1434652_._3_._peg_._1198

12. (S)-Hydroxyhexanoyl-CoA:NAD+ oxidoreductase (rxn03249_c), EC 1.1.1.211, 1.1.1.35
   NAD + (S)-Hydroxyhexanoyl-CoA <=> NADH + H+ + 3-Oxohexanoyl-CoA  (cytosol)
   Genes: 1434652_._3_._peg_._1198 or 1434652_._3_._peg_._1198

13. butanoyl-CoA:acetyl-CoA C-butanoyltransferase (rxn00874_c), EC 2.3.1.16, 2.3.1.9
   Acetyl-CoA + Butyryl-CoA <=> CoA + 3-Oxohexanoyl-CoA  (cytosol)
   Genes: 1434652_._3_._peg_._1354 or 1434652_._3_._peg_._1354